Path2Models BMID000000140460: Atrazine degradation
Organism: Mycobacterium abscessus (strain ATCC 19977 / DSM 44196)
6 reactions and 11 genes.
The model assigns no subsystems; reactions are grouped by the KEGG pathway of their KEGG reaction, so a group may be only a fragment of its pathway. Arrows are two-way because the pipeline did not curate directions.

1. Urea amidohydrolase (MNXR5297_i), EC 3.5.1.5
   2 H(+) + urea + H2O <-> CO(2) + 2 NH4(+)  (intracellular)
   Genes: MAB_RS12355 or MAB_RS12360 or MAB_RS12365 or MetaCyc_GJTG_2437_MONOMER or MetaCyc_GJTG_2438_MONOMER or MetaCyc_GJTG_2439_MONOMER

2. urea-1-carboxylate amidohydrolase (MNXR681_i), EC 3.5.1.54
   3 H(+) + urea-1-carboxylate + H2O <-> 2 CO(2) + 2 NH4(+)  (intracellular)
   Genes: atzF or MetaCyc_GJTG_1567_MONOMER or MetaCyc_GJTG_4112_MONOMER

3. 4-(ethylamino)-2-hydroxy-6-(isopropylamino)-1,3,5-triazine ethylaminohydrolase (MNXR60338_i), EC 3.5.99.3
   H2O + 4-amino-6-chloro-1,3,5-triazin-2-ol <-> 2 H(+) + ammelide + Cl(-)  (intracellular)
   Genes: MAB_RS14860

4. Atrazine chlorohydrolase (MNXR899_i), EC 3.8.1.8
   H2O + atrazine <-> H(+) + 4-ethylamino-6-isopropylamino-1,3,5-triazin-2-ol + Cl(-)  (intracellular)
   Genes: MetaCyc_GJTG_2943_MONOMER

5. 4-(Ethylamino)-2-hydroxy-6-(isopropylamino)-1,3,5-triazine ethylaminohydrolase (MNXR6544_i), EC 3.5.99.3
   H(+) + 4-ethylamino-6-isopropylamino-1,3,5-triazin-2-ol + H2O <-> N-isopropylammelide + ethylamine  (intracellular)
   Genes: MAB_RS14860 or MetaCyc_GJTG_2943_MONOMER

6. N-Isopropylammelide isopropylaminohydrolase (MNXR6545_i), EC 3.5.99.4
   H(+) + N-isopropylammelide + H2O <-> cyanuric acid + isopropylaminium  (intracellular)

Genes: MAB_RS12355, MAB_RS12360, MAB_RS12365, MetaCyc_GJTG_2437_MONOMER, MetaCyc_GJTG_2438_MONOMER, MetaCyc_GJTG_2439_MONOMER, atzF, MetaCyc_GJTG_1567_MONOMER, MetaCyc_GJTG_4112_MONOMER, MAB_RS14860, MetaCyc_GJTG_2943_MONOMER